Aminosugar metabolism in Escherichia coli PA31
Subsystem of AGORA2 Escherichia coli PA31, a genome-scale metabolic model of Escherichia coli PA31, version 2.01. It holds 13 reactions and 13 genes.

reaction | equation | compartment | EC | gene rule | PMID
ACNML: N-Acetylneuraminate lyase | N-acetylneuraminate → N-acetyl-D-mannosamine + Pyruvate | cytosol | 4.1.3.3 | ECPA31_RS06050 | -
AMANK: N-Acetyl-D-Mannosamine Kinase | N-acetyl-D-mannosamine + ATP → N-acetyl-D-mannosamine 6-phosphate(2-) + ADP + proton | cytosol | 2.7.1.60 | ECPA31_RS06065 | -
AMANAPEr: N-acetylmannosamine 6-phosphate epimerase | N-acetyl-D-mannosamine 6-phosphate(2-) ⇌ N-acetyl-D-glucosamine 6-phosphate(2-) | cytosol | 5.1.3.9 | ECPA31_RS06060 | -
AGDC: N-Acetylglucosamine-6-Phosphate Deacetylase | N-acetyl-D-glucosamine 6-phosphate(2-) + Water → Acetate + D-Glucosamine 6-phosphate | cytosol | 3.5.1.25 | ECPA31_RS21210 | -
G6PDA: Glucosamine-6-Phosphate Deaminase | D-Glucosamine 6-phosphate + Water → D-Fructose 6-phosphate + Ammonium | cytosol | 3.5.99.6 | ECPA31_RS21205 | -
GF6PTA: Glutamine-Fructose-6-Phosphate Transaminase | D-Fructose 6-phosphate + L-glutamine → D-Glucosamine 6-phosphate + L-glutamate | cytosol | 2.6.1.16 | 1005502.3.4521.peg | -
UAG2EMA: UDP-N-acetyl-D-glucosamine 2-epimerase (Hydrolysis) | Water + UDP-N-acetyl-alpha-D-glucosamine(2-) ⇌ N-acetyl-D-mannosamine + proton + UDP | cytosol | 3.2.1.183, 5.1.3.14, 5.1.3.7 | ECPA31_RS03105 | -
UAGDP: UDP-N-Acetylglucosamine Diphosphorylase | N-Acetyl-D-glucosamine 1-phosphate + proton + UTP → Diphosphate + UDP-N-acetyl-alpha-D-glucosamine(2-) | cytosol | 2.7.7.23 | 1005502.3.4522_5_4.peg | -
UAG2E: UDP-N-acetylglucosamine 2-epimerase | UDP-N-acetyl-alpha-D-glucosamine(2-) ⇌ UDP-N-acetyl-D-mannosamine | cytosol | 5.1.3.14 | ECPA31_RS03105 | -
UACMAMO: UDP-N-acetyl-D-mannosamine oxidoreductase | Water + 2 Nicotinamide adenine dinucleotide + UDP-N-acetyl-D-mannosamine → 3 proton + 2 Nicotinamide adenine dinucleotide - reduced + UDP-N-acetyl-D-mannosaminouronate | cytosol | 1.1.1.336 | ECPA31_RS03100 | -
UAG4E: UDP-N-Acetylglucosamine 4-Epimerase | UDP-N-acetyl-alpha-D-glucosamine(2-) ⇌ UDP-N-acetyl-D-galactosamine(2-) | cytosol | 5.1.3.7 | ECPA31_RS20805 or (ECPA31_RS20805 or ECPA31_RS12210) | -
UAGAAT: UDP-N-acetylglucosamine acyltransferase | (R)-3-Hydroxytetradecanoyl-[acyl-carrier protein] + UDP-N-acetyl-alpha-D-glucosamine(2-) ⇌ acyl carrier protein + UDP-3-O-(3-hydroxytetradecanoyl)-N-acetylglucosamine | cytosol | 2.3.1.129 | ECPA31_RS23575 | -
UAGCVT_r: UDP-N-acetylglucosamine 1-carboxyvinyltransferase (EC 2.5.1.7) | Phosphoenolpyruvate + UDP-N-acetyl-alpha-D-glucosamine(2-) ⇌ hydrogenphosphate + UDP-N-acetyl-3-O-(1-carboxyvinyl)-D-glucosamine | cytosol | 2.5.1.7 | ECPA31_RS06195 | -